Generated from BioCyc Pathway/Genome Database (SystemsBioinformatics/pub-data): PWY-2201, 1CMET2-PWY
Organism: Lactiplantibacillus plantarum WCFS1
6 reactions and 1 gene.

reaction | equation | compartment | EC | gene rule | PMID
GCVMULTI-RXN: glycine synthase | a tetrahydrofolate + glycine + NAD+ → a 5,10-methylenetetrahydrofolate + CO2 + ammonium + NADH | CCO-CYTOSOL | - | - | -
GCVT-RXN: S-aminomethyldihydrolipoylprotein:(6S)-tetrahydrofolate aminomethyltransferase (ammonia-forming) | a [glycine-cleavage complex H protein] N6-aminomethyldihydrolipoyl-L-lysine + a tetrahydrofolate ⇌ a [glycine-cleavage complex H protein] N6-dihydrolipoyl-L-lysine + a 5,10-methylenetetrahydrofolate + ammonium | CCO-CYTOSOL | 2.1.2.10 | - | -
RXN-8629 | a [glycine-cleavage complex H protein] N6-dihydrolipoyl-L-lysine + NAD+ ⇌ a [glycine-cleavage complex H protein] N6-lipoyl-L-lysine + NADH + H+ | CCO-CYTOSOL | 1.8.1.4 | - | -
GCVP-RXN: P-protein | a [glycine-cleavage complex H protein] N6-lipoyl-L-lysine + glycine + H+ ⇌ a [glycine-cleavage complex H protein] N6-aminomethyldihydrolipoyl-L-lysine + CO2 | CCO-CYTOSOL | 1.4.4.2 | - | -
_1.5.1.20-RXN: 1.5.1.20-RXN | a 5,10-methylenetetrahydrofolate + NADH + H+ → a 5-methyltetrahydrofolate + NAD+ | CCO-CYTOSOL | 1.5.1.20 | - | -
_5-FORMYL-THF-CYCLO-LIGASE-RXN: 5-FORMYL-THF-CYCLO-LIGASE-RXN | a (6S)-5-formyltetrahydrofolate + ATP → a 5,10-methenyltetrahydrofolate + ADP + phosphate | CCO-CYTOSOL | 6.3.3.2 | lp_1570 | -